Linoleic acid metabolism in Helicobacter cetorum (strain ATCC BAA-429 / MIT 00-7128)
Subsystem of Path2Models BMID000000142295, a genome-scale metabolic model of Helicobacter cetorum (strain ATCC BAA-429 / MIT 00-7128). It holds 1 reaction and 1 gene.
The model assigns no subsystems; reactions are grouped by the KEGG pathway of their KEGG reaction, so a group may be only a fragment of its pathway. Arrows are two-way because the pipeline did not curate directions.

1. Phosphatidylcholine 2-acylhydrolase (MNXR48787_i), EC 3.1.1.4
   linoleate + 1-acylglycerophosphocholine <-> a 1,2-diacyl-sn-glycero-3-phosphocholine + H2O  (intracellular)
   Genes: HCW_03880